Lipopolysaccharide biosynthesis in Vibrio cholerae O395
Subsystem of Vibrio cholerae O395 (ModelSEED/ProjectNotebooks), a genome-scale metabolic model of Vibrio cholerae O395. It holds 18 reactions and 18 genes.
The model file names no subsystems; reactions are grouped by the subsystem or pathway that their identifiers have in BiGG, VMH, KEGG or MetaCyc, so a group may be only a fragment of its pathway.

1. 2-Dehydro-3-deoxy-D-octonate-8-phosphate, EC 2.5.1.55, 4.1.2.16
   Phosphoenolpyruvate + D-Arabinose5-phosphate + H2O => H+ + 3-Deoxy-D-manno-octulosonate8-phosphate + Phosphate  (cytosol)
   Genes: peg_2387

2. 3-Deoxy-D-manno-octulosonate-8-phosphate 8-phosphohydrolase, EC 3.1.3.45
   3-Deoxy-D-manno-octulosonate8-phosphate + H2O => H+ + KDO + Phosphate  (cytosol)
   Genes: peg_2691

3. CTP:3-deoxy-D-manno-octulosonate cytidylyltransferase, EC 2.7.7.38
   CTP + KDO => CMP-KDO + PPi  (cytosol)
   Genes: peg_2132

4. 3-deoxy-D-manno-octulosonic acid transferase, EC 2.4.99.12
   CMP-KDO + Lipid IV(A) <=> KDO-lipid IV(A) + CMP  (cytosol)
   Genes: peg_3118

5. 3-deoxy-D-manno-octulosonic acid transferase, EC 2.4.99.13
   KDO-lipid IV(A) + CMP-KDO <=> kdo2-lipid iva + CMP  (cytosol)
   Genes: peg_3118

6. Endotoxin Synthesis (lauroyl transferase), EC 2.3.1.-, 2.3.1.241
   Dodecanoyl-ACP + kdo2-lipid iva => ACP + Lauroyl-KDO2-lipid IV(A)  (cytosol)
   Genes: peg_1888

7. Endotoxin Synthesis (myristoyl transferase), EC 2.3.1.-
   Myristoyl-ACP + Lauroyl-KDO2-lipid IV(A) => ACP + kdo2-lipid a  (cytosol)
   Genes: peg_3099 and peg_3100

8. (R)-3-Hydroxytetradecanoly-[acyl-carrier-protein]:UDP-N-acetyl-, EC 2.3.1.129
   UDP-N-acetylglucosamine + HMA => ACP + UDP-3-O-(beta-hydroxymyristoyl)-N-acetylglucosamine  (cytosol)
   Genes: peg_2453

9. UDP-3-O-acetylglucosamine deacetylase, EC 3.5.1.108
   UDP-3-O-(beta-hydroxymyristoyl)-N-acetylglucosamine + H2O <=> Acetate + UDP-3-O-(beta-hydroxymyristoyl)-D-glucosamine  (cytosol)
   Genes: peg_2578

10. UDP-3-O-(3-hydroxymyristoyl)glucosamine acyltransferase, EC 2.3.1.191
   HMA + UDP-3-O-(beta-hydroxymyristoyl)-D-glucosamine => H+ + ACP + UDP-2,3-bis(3-hydroxytetradecanoyl)glucosamine  (cytosol)
   Genes: peg_2455

11. UDP-2,3-bis(3-hydroxytetradecanoyl)glucosamine diphosphatase, EC 3.6.1.54
   UDP-2,3-bis(3-hydroxytetradecanoyl)glucosamine + H2O => UMP + Lipid X  (cytosol)
   Genes: peg_2107

12. UDP-2,3-bis(3-hydroxytetradecanoyl)-beta-D-glucosamine:2,3-bis-(3-, EC 2.4.1.182
   UDP-2,3-bis(3-hydroxytetradecanoyl)glucosamine + Lipid X <=> UDP + Lipid A disaccharide  (cytosol)
   Genes: peg_2452

13. ATP:2,3,2',3'-tetrakis(3-hydroxytetradecanoyl)-D-glucosaminyl-beta-, EC 2.7.1.130
   Lipid A disaccharide + ATP <=> Lipid IV(A) + ADP  (cytosol)
   Genes: peg_2134

14. sedoheptulose 7-phosphate isomerase, EC 5.3.1.28
   Sedoheptulose7-phosphate <=> D-Glycero-D-manno-heptose7-phosphate  (cytosol)
   Genes: peg_958 or peg_2436

15. D-glycero-D-manno-heptose 7-phosphate kinase, EC 2.7.1.167
   D-Glycero-D-manno-heptose7-phosphate + ATP <=> D-Glycero-D-manno-heptose1-7-bisphosphate + ADP  (cytosol)
   Genes: peg_2617

16. D-glycero-D-manno-heptose 1,7-bisphosphate phosphatase, EC 3.1.3.82
   D-Glycero-D-manno-heptose1-7-bisphosphate + H2O => H+ + D-Glycero-D-manno-heptose1-phosphate + Phosphate  (cytosol)
   Genes: peg_1229

17. D-glycero-D-manno-hepose 1-phosphate adenyltransferase, EC 2.7.7.70
   D-Glycero-D-manno-heptose1-phosphate + ATP <=> PPi + ADP-D-glycero-D-manno-heptose  (cytosol)
   Genes: peg_2617

18. ADP-D-glycero-D-manno-heptose 6-epimerase, EC 5.1.3.20
   ADP-D-glycero-D-manno-heptose <=> ADP-L-glycero-D-manno-heptose  (cytosol)
   Genes: peg_3124

Genes: peg_3118, peg_2134, peg_2387, peg_2455, peg_2453, peg_2617, peg_1229, peg_958, peg_2436, peg_2691, peg_2132, peg_3124, peg_2578, peg_2107, peg_2452, peg_3099, peg_3100, peg_1888